One subsystem of Model Exported from COBRA Toolbox (emilpaulitz/PCM), a genome-scale metabolic model of an organism or community that the file does not name: 4 reactions and 2 genes.

reaction | equation | compartment | EC | gene rule | PMID
beta-carotene,reduced ferredoxin [iron-sulfur] cluster:oxygen 3-oxidoreductase | O2, oxygen + 2 H+, proton + 2 Reduced ferredoxin + beta-Carotene + 23.7574 prot_G01173 => H2O, water + 2 Oxidized ferredoxin + beta-Cryptoxanthin | chloroplast | 1.14.15.24 | ATN13_4G32730 | -
beta-cryptoxanthin,reduced ferredoxin [iron-sulfur] cluster:oxygen 3-oxidoreductase | O2, oxygen + 2 H+, proton + 2 Reduced ferredoxin + beta-Cryptoxanthin + 19.6102 prot_G01173 => H2O, water + 2 Oxidized ferredoxin + Zeaxanthin | chloroplast | 1.14.15.24 | ATN13_4G32730 | -
beta-cryptoxanthin,reduced ferredoxin [iron-sulfur] cluster:oxygen 3-oxidoreductase | O2, oxygen + 2 H+, proton + 2 Reduced ferredoxin + beta-Cryptoxanthin + 0.698488 prot_G01418 => H2O, water + 2 Oxidized ferredoxin + Zeaxanthin | chloroplast | 1.14.15.24 | ATN13_5G51690 | -
beta-carotene,reduced ferredoxin [iron-sulfur] cluster:oxygen 3-oxidoreductase | O2, oxygen + 2 H+, proton + 2 Reduced ferredoxin + beta-Carotene + 1.32543 prot_G01418 => H2O, water + 2 Oxidized ferredoxin + beta-Cryptoxanthin | chloroplast | 1.14.15.24 | ATN13_5G51690 | -

Subsystem: MetaCyc:zeaxanthin biosynthesis